Histidine metabolism in Escherichia coli H299
Subsystem of AGORA2 Escherichia coli H299, a genome-scale metabolic model of Escherichia coli H299, version 2.01. It holds 17 reactions and 19 genes.

1. ATP phosphoribosyltransferase, EC 2.4.2.17
   ATP + 5-Phospho-alpha-D-ribose 1-diphosphate → Diphosphate + 1-(5-Phosphoribosyl)-ATP  (cytosol)
   Genes: 656393.3.3033_1.peg

2. phosphoribosyl-ATP pyrophosphatase, EC 3.6.1.31
   H2O + 1-(5-Phosphoribosyl)-ATP → H+ + Diphosphate + 1-(5-Phosphoribosyl)-AMP  (cytosol)
   Genes: 656393.3.3040_5_4.peg

3. phosphoribosyl-AMP cyclohydrolase, EC 3.5.4.19
   H2O + 1-(5-Phosphoribosyl)-AMP → 1-(5-Phosphoribosyl)-5-[(5-phosphoribosylamino)methylideneamino]imidazole-4-carboxamide  (cytosol)
   Genes: 656393.3.3040_5_4.peg

4. 1-(5-phosphoribosyl)-5-[(5-phosphoribosylamino)methylideneamino)imidazole-4-carboxamide isomerase, EC 5.3.1.16
   1-(5-Phosphoribosyl)-5-[(5-phosphoribosylamino)methylideneamino]imidazole-4-carboxamide ⇌ 5-[(5-phospho-1-deoxyribulos-1-ylamino)methylideneamino]-1-(5-phosphoribosyl)imidazole-4-carboxamide  (cytosol)
   Genes: 656393.3.3038_6.peg

5. Imidazole-glycerol-3-phosphate synthase, EC 2.4.2.-
   L-glutamine + 5-[(5-phospho-1-deoxyribulos-1-ylamino)methylideneamino]-1-(5-phosphoribosyl)imidazole-4-carboxamide → 5-Amino-1-(5-Phospho-D-ribosyl)imidazole-4-carboxamide + D-erythro-1-(Imidazol-4-yl)glycerol 3-phosphate + L-glutamate + H+  (cytosol)
   Genes: 656393.3.3037_7.peg

6. imidazoleglycerol-phosphate dehydratase, EC 4.2.1.19
   D-erythro-1-(Imidazol-4-yl)glycerol 3-phosphate → H2O + 3-(Imidazol-4-yl)-2-oxopropyl phosphate  (cytosol)
   Genes: 656393.3.3036_11_8.peg

7. Histidinol-phosphate aminotransferase (EC 2.6.1.9)
   2-Oxoglutarate + L-Histidinol phosphate ⇌ L-glutamate + 3-(Imidazol-4-yl)-2-oxopropyl phosphate  (cytosol)
   Genes: 656393.3.3035_9.peg

8. histidinol-phosphatase, EC 3.1.3.15
   H2O + L-Histidinol phosphate → L-Histidinol + phosphate  (cytosol)
   Genes: 656393.3.3036_11_8.peg

9. histidinol dehydrogenase, EC 1.1.1.23
   H2O + L-Histidinol + 2 NAD+ → 3 H+ + L-histidine + 2 NADH  (cytosol)
   Genes: 656393.3.3034_15.peg

10. Histidine Decarboxylase, EC 4.1.1.22, 4.1.1.28
   H+ + L-histidine → CO2 + Histamine  (cytosol)
   Genes: ECOG_RS01520 or WP_001005578.1

11. L-histidinol:NAD+ oxidoreductase
   L-Histidinol + NAD+ ⇌ H+ + L-Histidinal + NADH  (cytosol)
   Genes: (ECOG_RS11115 or WP_001317939.1) or (WP_001317939.1 or ECOG_RS11115)

12. L-histidinal:NAD+ oxidoreductase
   H2O + L-Histidinal + NAD+ → 2 H+ + L-histidine + NADH  (cytosol)
   Genes: (WP_001317939.1 or ECOG_RS11115) or (WP_001317939.1 or ECOG_RS11115)

13. Imidazole Acetaldeyde Dehydrogenase, EC 1.2.1.3
   H2O + imidazole-4-acetaldehyde + NAD+ → 2 H+ + imidazol-4-ylacetate + NADH  (cytosol)
   Genes: WP_001075662.1 or WP_001318108.1 or WP_000153502.1 or WP_000115962.1

14. iad[c] amidohydrolase, EC 3.5.1.4
   H2O + Indole-3-acetamide → indole-3-acetate + Ammonium  (cytosol)
   Genes: ECOG_RS20555

15. Imidazolonepropionase, EC 3.5.2.7
   4-Imidazolone-5-propanoate + H2O → N-Formimidoyl-L-glutamate + H+  (cytosol)
   Genes: WP_071587084.1

16. formimidoylglutamase, EC 3.5.3.8
   N-Formimidoyl-L-glutamate + H2O + H+ → Formamide + L-glutamate  (cytosol)
   Genes: ECOG_RS01270

17. N-Formyl-L-aspartate amidohydrolase
   H2O + N-Formyl-L-aspartate ⇌ L-aspartate + Formate  (cytosol)
   Genes: ECOG_RS13090